Lipopolysaccharide Biosynthesis / Recycling in an organism or community that the file does not name
Subsystem of Mergem of iABA974 (mergem v1.1.0) (AzizBenA/iABA974_SoF1_GEM), a genome-scale metabolic model of an organism or community that the file does not name. It holds 11 reactions and 7 genes.
The model file names no subsystems; reactions are grouped by the subsystem or pathway that their identifiers have in BiGG, VMH, KEGG or MetaCyc, so a group may be only a fragment of its pathway.

- D-Arabinose 5-phosphate + H2O + Phosphoenolpyruvate → 3-Deoxy-D-manno-octulosonate 8-phosphate + Phosphate in the cytosol. 3-deoxy -D-manno-octulosonic -acid 8-phosphate synthase (EC 2.5.1.55), encoded by AAFOLC_16420.
- H2O + 3-Deoxy-D-manno-octulosonate 8-phosphate → 3-Deoxy-D-manno-2-octulosonate + Phosphate in the cytosol. 3-deoxy-manno-octulosonate-8-phosphatase (EC 3.1.3.45), no gene assigned.
- CTP + 3-Deoxy-D-manno-2-octulosonate → CMP-3-deoxy-D-manno-octulosonate + Diphosphate in the cytosol. 3-deoxy-manno-octulosonate cytidylyltransferase (EC 2.7.7.38), encoded by AAFOLC_16425.
- CMP-3-deoxy-D-manno-octulosonate + 2,3,2'3'-Tetrakis(beta-hydroxymyristoyl)-D-glucosaminyl-1,6-beta-D-glucosamine 1,4'-bisphosphate → CMP + H+ + KDO-lipid IV(A) in the cytosol. 3-deoxy-D-manno-octulosonic acid transferase (EC 2.4.99.12), encoded by AAFOLC_08300.
- CMP-3-deoxy-D-manno-octulosonate + KDO-lipid IV(A) → CMP + H+ + KDO(2)-lipid IV(A) in the cytosol. 3-deoxy-D-manno-octulosonic acid transferase (EC 2.4.99.13), encoded by AAFOLC_08300.
- (R)-3-Hydroxytetradecanoyl-[acyl-carrier protein] + UDP-N-acetyl-D-glucosamine ⇌ Acyl carrier protein + UDP-3-O-(3-hydroxytetradecanoyl)-N-acetylglucosamine in the cytosol. UDP-N-acetylglucosamine acyltransferase (EC 2.3.1.129), encoded by AAFOLC_15760.
- H2O + UDP-3-O-(3-hydroxytetradecanoyl)-N-acetylglucosamine → Acetate + UDP-3-O-(3-hydroxytetradecanoyl)-D-glucosamine in the cytosol. UDP-3-O-acetylglucosamine deacetylase (EC 3.5.1.108), encoded by AAFOLC_22430.
- (R)-3-Hydroxytetradecanoyl-[acyl-carrier protein] + UDP-3-O-(3-hydroxytetradecanoyl)-D-glucosamine → Acyl carrier protein + H+ + UDP-2,3-bis(3-hydroxytetradecanoyl)glucosamine in the cytosol. UDP-3-O-(3-hydroxymyristoyl)glucosamine acyltransferase (EC 2.3.1.191), encoded by AAFOLC_15770.
- 2,3-Bis(3-hydroxytetradecanoyl)-beta-D-glucosaminyl 1-phosphate + UDP-2,3-bis(3-hydroxytetradecanoyl)glucosamine → H+ + Lipid A Disaccharide + UDP in the cytosol. Lipid A disaccaride synthase (EC 2.4.1.182), no gene assigned.
- ATP + Lipid A Disaccharide → ADP + H+ + 2,3,2'3'-Tetrakis(beta-hydroxymyristoyl)-D-glucosaminyl-1,6-beta-D-glucosamine 1,4'-bisphosphate in the cytosol. Tetraacyldisaccharide 4'kinase (EC 2.7.1.130), encoded by AAFOLC_08295.
- H2O + UDP-2,3-bis(3-hydroxytetradecanoyl)glucosamine → 2 H+ + 2,3-Bis(3-hydroxytetradecanoyl)-beta-D-glucosaminyl 1-phosphate + UMP in the cytosol. UDP-sugar hydrolase (EC 3.6.1.54), no gene assigned.

Genes: AAFOLC_16425, AAFOLC_16420, AAFOLC_08300, AAFOLC_08295, AAFOLC_15770, AAFOLC_15760, AAFOLC_22430